One subsystem of AGORA2 Streptococcus mutans NCTC 11060, a genome-scale metabolic model of Streptococcus mutans NCTC 11060, version 2.01: 22 reactions and 23 genes.

1. 5-deoxyadenosine nuclosidase
   5-Deoxyadenosine + H2O -> 5-deoxyribose + Adenine  (cytosol)

2. acetylglutamate kinase, EC 2.7.2.8
   N-acetyl-L-glutamate(2-) + ATP -> N-acetyl-L-gamma-glutamyl phosphate(3-) + ADP  (cytosol)
   Genes: 1257042.3.581_19_1.peg

3. acetylornithine transaminase, EC 2.6.1.11
   N(2)-acetyl-L-ornithine + 2-Oxoglutarate <-> 2-acetamido-5-oxopentanoate + L-glutamate  (cytosol)
   Genes: 1257042.3.580_7.peg

4. glutamate 5-kinase, EC 2.7.2.11
   ATP + L-glutamate -> ADP + L-Glutamate 5-phosphate  (cytosol)
   Genes: 1257042.3.369.peg

5. Glutamate-5-semialdehyde dehydrogenase, reversible, EC 1.2.1.41
   L-Glutamate 5-phosphate + H+ + NADPH <-> L-Glutamate 5-semialdehyde + NADP+ + phosphate  (cytosol)
   Genes: 1257042.3.370.peg

6. Adenosylmethionine Decarboxylase, EC 4.1.1.50
   S-Adenosyl-L-methionine + H+ -> S-Adenosylmethioninamine + CO2  (cytosol)

7. Agmantine deiminase, EC 3.5.3.12
   agmatinium(2+) + H2O -> N-Carbamoylputrescine + Ammonium  (cytosol)
   Genes: D821_RS08430 or aguA [WP_002270783.1]

8. amidase, EC 3.5.1.4
   4-Guanidinobutanamide + H2O -> 4-Guanidinobutanoate + Ammonium  (cytosol)
   Genes: D821_RS01140

9. L-Arginine:glycine amidinotransferase
   4-Aminobutanoate + L-arginine <-> 4-Guanidinobutanoate + Ornithine  (cytosol)
   Genes: D821_RS07435

10. amidase, EC 3.5.1.4
   H2O + 2-Phenylacetamide -> Ammonium + phenylacetate  (cytosol)
   Genes: D821_RS01140

11. amidase, EC 3.5.1.4
   Acetamide + H2O -> Acetate + Ammonium  (cytosol)
   Genes: D821_RS01140

12. amidase, EC 3.5.1.4
   Acrylamide + H2O -> acrylate + Ammonium  (cytosol)
   Genes: D821_RS01140

13. Carbamate kinase, EC 2.7.2.2
   ATP + CO2 + Ammonium <-> ADP + Carbamoyl phosphate + 2 H+  (cytosol)
   Genes: D821_RS08425 or WP_002312327.1

14. N-acetylornithine carbamoyltransferase, EC 2.1.3.9
   N(2)-acetyl-L-ornithine + Carbamoyl phosphate -> N-Acetyl-L-citrulline + phosphate  (cytosol)
   Genes: D821_RS08335 or WP_002312348.1

15. L-Erythro-4-Hydroxyglutamate:2-Oxoglutarate Aminotransferase, EC 2.6.1.1
   2-Oxoglutarate + erythro-4-hydroxy-L-glutamate(1-) -> 4-hydroxy-2-oxoglutarate(2-) + L-glutamate  (cytosol)
   Genes: D821_RS06005 or D821_RS03700 or WP_002270826.1 or D821_RS06725

16. gamma-glutamyl-gamma aminobutyric acid dehydrogenase, EC 1.2.1.-
   gamma-glutamyl-gamma-butyraldehyde + H2O + NADP+ <-> gamma-glutamyl-gamma aminobutyric acid + 2 H+ + NADPH  (cytosol)
   Genes: WP_002264294.1 or D821_RS05255

17. Gamma-glutamyl-gamma aminobutyric acid dehydrogenase, NAD, EC 1.2.1.-
   gamma-glutamyl-gamma-butyraldehyde + H2O + NAD+ <-> gamma-glutamyl-gamma aminobutyric acid + 2 H+ + NADH  (cytosol)
   Genes: WP_002264294.1 or D821_RS05255

18. methylthioadenosine nucleosidase, EC 3.2.2.16
   5-Methylthioadenosine + H2O -> 5-Methylthio-D-ribose + Adenine  (cytosol)
   Genes: D821_RS02410 and D821_RS02410

19. L-ProlineNADP+ 5-oxidoreductase, EC 1.5.1.2
   NADP+ + L-proline <-> 1-Pyrroline-5-carboxylate + 2 H+ + NADPH  (cytosol)
   Genes: D821_RS00975 or WP_002263447.1

20. L-ProlineNAD+ 5-Oxidoreductase, EC 1.5.1.2, 1.5.99.8
   NAD+ + L-proline -> 1-Pyrroline-5-carboxylate + 2 H+ + NADH  (cytosol)
   Genes: WP_002263447.1 or D821_RS00975

21. Spermidine:putrescine 4-aminobutyltransferase
   Putrescine + Spermidine <-> trimethylenediaminium + Homospermidine  (cytosol)
   Genes: WP_002265957.1 or D821_RS02205

22. Putrescine:putrescine 4-aminobutyltransferase (ammonia-forming)
   2 Putrescine <-> Homospermidine + Ammonium  (cytosol)
   Genes: WP_002265957.1 or D821_RS02205

Genes: 1257042.3.581_19_1.peg, D821_RS08335, WP_002312348.1, 1257042.3.580_7.peg, D821_RS08430, aguA, D821_RS01140, D821_RS07435, D821_RS08425, WP_002312327.1, D821_RS06005, D821_RS03700, WP_002270826.1, D821_RS06725, 1257042.3.370.peg, WP_002264294.1, D821_RS05255, 1257042.3.369.peg, D821_RS02410, D821_RS00975, WP_002263447.1, WP_002265957.1, D821_RS02205

Subsystem: Arginine and proline metabolism